Cholesterol metabolism in Staphylococcus aureus M1450
Subsystem of AGORA2 Staphylococcus aureus M1450, a genome-scale metabolic model of Staphylococcus aureus M1450, version 2.01. It holds 6 reactions and 5 genes.

1. Dimethylallyltranstransferase (DMATT), EC 2.5.1.1
   Dimethylallyl diphosphate + Isopentenyl diphosphate -> Geranyl diphosphate + Diphosphate  (cytosol)
   Genes: unknown gene and U95_RS08945 and unknown genes
   Rhea 22411; KEGG R01658; MetaNetX MNXR97512

2. Geranyltranstransferase (GRTT), EC 2.5.1.10
   Geranyl diphosphate + Isopentenyl diphosphate -> Farnesyl diphosphate + Diphosphate  (cytosol)
   Genes: unknown gene and U95_RS08945 and unknown genes
   Rhea 19364; KEGG R02003; MetaNetX MNXR99634

3. farnesyl-diphosphate:farnesyl-diphosphate farnesyltransferase (4,4-diapophytoene forming) (FRDPFT)
   2 Farnesyl diphosphate -> Dehydrosqualene + 2 Diphosphate  (cytosol)
   Genes: U95_RS14400
   MetaNetX MNXR67183

4. Farnesyltranstransferase (FRTT), EC 2.5.1.29
   Farnesyl diphosphate + Isopentenyl diphosphate -> 2-trans,6-trans,10-trans-geranylgeranyl diphosphate(3-) + Diphosphate  (cytosol)
   Genes: U95_RS08690 or U95_RS08700
   MetaNetX MNXR55435

5. Farnesyltranstransferase (Trans, Trans, Cis-Geranylgeranyl Diphosphate-Generating) (FT), EC 2.5.1.-
   Farnesyl diphosphate + Isopentenyl diphosphate -> Diphosphate + trans,trans,cis-Geranylgeranyl diphosphate  (cytosol)
   Genes: U95_RS07665
   MetaNetX MNXR99666

6. (R)-Mevalonate:NADP+ Oxidoreductase (Coa Acylating) (r0488), EC 1.1.1.34
   CoA + (R)-mevalonate + 2 NADP+ <-> 2 H+ + Hydroxymethylglutaryl-CoA + 2 NADPH  (cytosol)
   MetaNetX MNXR2981

Genes: U95_RS08945, U95_RS14400, U95_RS08690, U95_RS08700, U95_RS07665